AGORA2 Streptococcus agalactiae GB00887: Vitamin B6 metabolism
Organism: Streptococcus agalactiae GB00887
7 reactions and 7 genes.

1. Erythronate 4-phosphate (4per) dehydrogenase, EC 1.1.1.290
   4-Phospho-D-erythronate + Nicotinamide adenine dinucleotide <=> proton + Nicotinamide adenine dinucleotide - reduced + 2-Oxo-3-hydroxy-4-phosphobutanoate  (cytosol)
   Genes: 1154936.3.1393_4.peg

2. O-Phospho-4-hydroxy-L-threonine:2-oxoglutarate aminotransferase, EC 2.6.1.52
   L-glutamate + 2-Oxo-3-hydroxy-4-phosphobutanoate <=> 2-Oxoglutarate + O-Phospho-4-hydroxy-L-threonine  (cytosol)
   Genes: 1154936.3.1391.peg

3. 4-Hydroxy-L-threonine synthase, EC 4.2.3.1
   Water + O-Phospho-4-hydroxy-L-threonine => 4-Hydroxy-L-threonine + hydrogenphosphate  (cytosol)
   Genes: SAG0345_RS117220 or WP_001029130.1

4. Pyridoxine biosynthesis glutamine amidotransferase, EC 2.4.2.-
   Glyceraldehyde 3-phosphate + L-glutamine + D-ribulose 5-phosphate(2-) => L-glutamate + 3 Water + proton + hydrogenphosphate + Pyridoxal 5-phosphate  (cytosol)

5. Pyridoxamine Kinase, EC 2.7.1.35
   ATP + Pyridoxamine => ADP + proton + Pyridoxamine 5-phosphate  (cytosol)
   Genes: WP_001220331.1 or SAG0345_RS115405

6. Pyridoxal Kinase, EC 2.7.1.35
   ATP + Pyridoxal => ADP + proton + Pyridoxal 5-phosphate  (cytosol)
   Genes: 1154936.3.1975_12.peg

7. Pyridoxine Kinase, EC 2.7.1.35
   ATP + Pyridoxine => ADP + proton + Pyridoxine 5-phosphate  (cytosol)
   Genes: SAG0345_RS115405 or WP_001220331.1

Genes: SAG0345_RS117220, WP_001029130.1, 1154936.3.1391.peg, 1154936.3.1393_4.peg, WP_001220331.1, SAG0345_RS115405, 1154936.3.1975_12.peg